# Biosynthesis of secondary metabolites - Corynebacterium minutissimum (part 2 of 2)
KEGG pathway cmin01110
Organism: Corynebacterium minutissimum (Prokaryotes > Bacteria > Actinomycetota > Corynebacterium)
The steps and any description are KEGG's general ones. This genome's genes are matched to them by orthology.

Further reactions:
* Acetyl-CoA <=> Malonyl-CoA. ATP + Acetyl-CoA + HCO3- <=> ADP + Orthophosphate + Malonyl-CoA (R00742, EC 6.4.1.2). Catalysed by acetyl-CoA/propionyl-CoA/long-chain acyl-CoA carboxylase, biotin carboxylase, biotin carboxyl carrier protein: accBC2 (NCTC10288_01952), accBC1 (NCTC10288_01994).
* Acetaldehyde <=> Acetate. Acetaldehyde + NADP+ + H2O <=> Acetate + NADPH + H+ (R00711, EC 1.2.1.-). Catalysed by aldehyde dehydrogenase: aldA_2 (NCTC10288_00255).
* Malonyl-CoA <=> Dodecanoyl-[acyl-carrier protein]. Malonyl-CoA + Acetyl-CoA <=> Dodecanoyl-[acyl-carrier protein] (R11671). Catalysed by 3-oxoacyl-[acyl-carrier protein] reductase: fabG_1 (NCTC10288_00401).
* Pyruvate <=> Phosphoenolpyruvate. ATP + Pyruvate <=> ADP + Phosphoenolpyruvate (R00200, EC 2.7.1.40). Catalysed by pyruvate kinase: pyk_1 (NCTC10288_00869), pyk_2 (NCTC10288_02041).
* Pyruvate <=> Acetyl-CoA. Pyruvate + CoA + NAD+ <=> Acetyl-CoA + CO2 + NADH + H+ (R00209, EC 1.2.1.104). Catalysed by pyruvate dehydrogenase E1 component: aceE (NCTC10288_00732); dihydrolipoyl dehydrogenase: lpd; pyruvate dehydrogenase E2 component (dihydrolipoyllysine-residue acetyltransferase): aceF (NCTC10288_00770).
* Oxaloacetate <=> Phosphoenolpyruvate. GTP + Oxaloacetate <=> GDP + Phosphoenolpyruvate + CO2 (R00431, EC 4.1.1.32). Catalysed by phosphoenolpyruvate carboxykinase (GTP): pck (NCTC10288_00207).
* Oxaloacetate <=> Phosphoenolpyruvate. ITP + Oxaloacetate <=> IDP + Phosphoenolpyruvate + CO2 (R00726, EC 4.1.1.32). Catalysed by phosphoenolpyruvate carboxykinase (GTP): pck.
* L-Tyrosine <=> 3-(4-Hydroxyphenyl)pyruvate. L-Tyrosine + 2-Oxoglutarate <=> 3-(4-Hydroxyphenyl)pyruvate + L-Glutamate (R00734, EC 2.6.1.9). Catalysed by histidinol-phosphate aminotransferase: hisC, pat, aroT.
* Isopentenyl diphosphate + Geranyl diphosphate <=> 2-cis,6-trans-Farnesyl diphosphate. Geranyl diphosphate + Isopentenyl diphosphate <=> 2-cis,6-trans-Farnesyl diphosphate + Diphosphate (R08528, EC 2.5.1.68). Catalysed by short-chain Z-isoprenyl diphosphate synthase: uppS1 (NCTC10288_01619).
* Dimethylallyl diphosphate <=> tRNA containing 6-isopentenyladenosine. Dimethylallyl diphosphate + tRNA adenine <=> Diphosphate + tRNA containing 6-isopentenyladenosine (R01122, EC 2.5.1.75). Catalysed by tRNA dimethylallyltransferase: miaA (NCTC10288_00991).
* Dimethylallyl diphosphate <=> 1-Hydroxy-2-methyl-2-butenyl 4-diphosphate. Dimethylallyl diphosphate + 2 Oxidized ferredoxin + H2O <=> 1-Hydroxy-2-methyl-2-butenyl 4-diphosphate + 2 Reduced ferredoxin + 2 H+ (R08210, EC 1.17.7.4). Catalysed by 4-hydroxy-3-methylbut-2-en-1-yl diphosphate reductase: ispH.
* 2,3-Dihydroxybenzoate <=> Enterochelin. 6 ATP + 3 2,3-Dihydroxybenzoate + 3 L-Serine <=> Enterochelin + 6 AMP + 6 Diphosphate (R07644, EC 6.3.2.14). Catalysed by enterobactin synthetase component D / holo-[acyl-carrier protein] synthase: pptA (NCTC10288_00954).
* (S)-2-Acetolactate <=> (R)-Acetoin. (S)-2-Acetolactate <=> (R)-Acetoin + CO2 (R02948, EC 4.1.1.5). Catalysed by acetolactate decarboxylase: alsD (NCTC10288_01976).
* L-Valine <=> 3-Methyl-2-oxobutanoic acid. L-Valine + Pyruvate <=> 3-Methyl-2-oxobutanoic acid + L-Alanine (R01215, EC 2.6.1.66). Catalysed by alanine-synthesizing transaminase: alaT (NCTC10288_00231).
* 2-Oxoglutarate <=> Succinyl-CoA. 2-Oxoglutarate + CoA + NAD+ <=> Succinyl-CoA + CO2 + NADH + H+ (R08549, EC 1.2.1.105). Catalysed by dihydrolipoyl dehydrogenase: lpd; multifunctional 2-oxoglutarate metabolism enzyme: kgd (NCTC10288_01533).
* L-Glutamate <=> L-Glutamyl 5-phosphate. ATP + L-Glutamate <=> ADP + L-Glutamyl 5-phosphate (R00239, EC 2.7.2.11). Catalysed by glutamate 5-kinase: proB (NCTC10288_00575).
* L-Glutamate <=> N-Acetyl-L-glutamate. Acetyl-CoA + L-Glutamate <=> CoA + N-Acetyl-L-glutamate (R00259, EC 2.3.1.1). Catalysed by glutamate N-acetyltransferase / amino-acid N-acetyltransferase: argJ (NCTC10288_01161); N-acetylglutamate synthase: NCTC10288_00291.
* N-Acetyl-L-glutamate <=> N-Acetyl-L-glutamate 5-phosphate. ATP + N-Acetyl-L-glutamate <=> ADP + N-Acetyl-L-glutamate 5-phosphate (R02649, EC 2.7.2.8). Catalysed by acetylglutamate kinase: argB (NCTC10288_01162).
* Uroporphyrinogen I <=> Coproporphyrinogen I. Uroporphyrinogen I <=> Coproporphyrinogen I + 4 CO2 (R04972, EC 4.1.1.37). Catalysed by uroporphyrinogen decarboxylase: hemE.
* Coproporphyrinogen III <=> Coproporphyrin III. Coproporphyrinogen III + 3 Oxygen <=> Coproporphyrin III + 3 Hydrogen peroxide (R04178, EC 1.3.3.15). Catalysed by protoporphyrinogen/coproporphyrinogen III oxidase: hemG.
* Heme <=> Heme O. Heme + H2O + trans,trans-Farnesyl diphosphate <=> Heme O + Diphosphate (R07411, EC 2.5.1.141). Catalysed by heme o synthase: ctaB (NCTC10288_01316).
* Heme O <=> Heme A. Heme O + H2O + 2 Acceptor <=> Heme A + 2 Reduced acceptor (R07412, EC 1.17.99.9). Catalysed by heme a synthase: ctaA (NCTC10288_01314).
* 3-Phospho-D-glycerate <=> 3-Phospho-D-glyceroyl phosphate. ATP + 3-Phospho-D-glycerate <=> ADP + 3-Phospho-D-glyceroyl phosphate (R01512, EC 2.7.2.3). Catalysed by phosphoglycerate kinase: pgk (NCTC10288_01324).
* 3-Phospho-D-glycerate <=> 3-Phosphonooxypyruvate. 3-Phospho-D-glycerate + NAD+ <=> 3-Phosphonooxypyruvate + NADH + H+ (R01513, EC 1.1.1.95). Catalysed by D-3-phosphoglycerate dehydrogenase / 2-oxoglutarate reductase: serA (NCTC10288_01395).
* L-Serine <=> Pyruvate. L-Serine <=> Pyruvate + Ammonia (R00220, EC 4.3.1.17, 4.3.1.19). Catalysed by L-serine dehydratase: sdaA_1 (NCTC10288_01021), sdaA_2 (NCTC10288_01107); threonine dehydratase: ilvA (NCTC10288_00844).
* L-Serine <=> O-Phospho-L-serine. O-Phospho-L-serine + H2O <=> L-Serine + Orthophosphate (R00582, EC 3.1.3.3). Catalysed by phosphoserine phosphatase: serB_1 (NCTC10288_00460).
* O-Phospho-L-serine <=> 3-Phosphonooxypyruvate. O-Phospho-L-serine + 2-Oxoglutarate <=> 3-Phosphonooxypyruvate + L-Glutamate (R04173, EC 2.6.1.52). Catalysed by phosphoserine aminotransferase: serC (NCTC10288_01769).
* L-Cystathionine <=> L-Homocysteine. L-Cystathionine + H2O <=> L-Homocysteine + Ammonia + Pyruvate (R01286, EC 4.4.1.13). Catalysed by cysteine-S-conjugate beta-lyase: metC (NCTC10288_00617).
* 2-(2'-Methylthio)ethylmalic acid <=> 3-(2'-Methylthio)ethylmalic acid (R08620, EC 4.2.1.170). Catalysed by 3-isopropylmalate/(R)-2-methylmalate dehydratase large subunit: leuC.
* 2-Oxo-5-methylthiopentanoic acid <=> Homomethionine. 2-Oxo-5-methylthiopentanoic acid + L-Amino acid <=> Homomethionine + 2-Oxo acid (R08622, EC 2.6.1.-). Catalysed by branched-chain amino acid aminotransferase: ilvE.
* L-Homocysteine <=> L-Methionine. 5-Methyltetrahydropteroyltri-L-glutamate + L-Homocysteine <=> Tetrahydropteroyltri-L-glutamate + L-Methionine (R04405, EC 2.1.1.14). Catalysed by 5-methyltetrahydropteroyltriglutamate--homocysteine methyltransferase: yhcE (NCTC10288_00841), metE (NCTC10288_02515).
* L-Homocysteine <=> L-Methionine. S-Methyl-L-methionine + L-Homocysteine <=> 2 L-Methionine (R11063, EC 2.1.1.10). Catalysed by homocysteine S-methyltransferase: mmuM (NCTC10288_01909).
* D-Glycerate <=> 2-Phospho-D-glycerate. D-Glycerate + ATP <=> 2-Phospho-D-glycerate + ADP (R08572, EC 2.7.1.165). Catalysed by glycerate 2-kinase: glrK (NCTC10288_00873).
* 2-Phospho-D-glycerate <=> Phosphoenolpyruvate. 2-Phospho-D-glycerate <=> Phosphoenolpyruvate + H2O (R00658, EC 4.2.1.11). Catalysed by enolase 1/2/3: eno (NCTC10288_01634).
* 2-Phospho-D-glycerate <=> 3-Phospho-D-glycerate (R01518, EC 5.4.2.11). Catalysed by 2,3-bisphosphoglycerate-dependent phosphoglycerate mutase: gpmA (NCTC10288_02244).
* Ammonia <=> L-Glutamine. L-Glutamine + H2O <=> L-Glutamate + Ammonia (R00256, EC 3.5.1.2, 6.3.5.5). Catalysed by glutaminase: glsK (NCTC10288_00773); carbamoyl-phosphate synthase large subunit: carB; carbamoyl-phosphate synthase small subunit: carA; phosphoribosylformylglycinamidine synthase subunit PurQ / glutaminase: purQ (NCTC10288_00395).
* L-Proline <=> (S)-1-Pyrroline-5-carboxylate. L-Proline + NAD+ <=> (S)-1-Pyrroline-5-carboxylate + NADH + H+ (R01248, EC 1.5.1.2). Catalysed by pyrroline-5-carboxylate reductase: proC (NCTC10288_02238).
* L-Proline <=> (S)-1-Pyrroline-5-carboxylate. L-Proline + NADP+ <=> (S)-1-Pyrroline-5-carboxylate + NADPH + H+ (R01251, EC 1.5.1.2). Catalysed by pyrroline-5-carboxylate reductase: proC.
* L-Proline <=> (S)-1-Pyrroline-5-carboxylate. L-Proline + Quinone <=> (S)-1-Pyrroline-5-carboxylate + Hydroquinone (R01253, EC 1.5.5.2). Catalysed by RHH-type transcriptional regulator, proline utilization regulon repressor / proline dehydrogenase / delta 1-pyrroline-5-carboxylate dehydrogenase: putA (NCTC10288_00248).
* ATP + Glycerol <=> ADP + sn-Glycerol 3-phosphate (R00847, EC 2.7.1.30). Catalysed by glycerol kinase: glpK (NCTC10288_00182).
* Links sn-Glycerol 3-phosphate and Glycerol. sn-Glycerol 3-phosphate + H2O <=> Glycerol + Orthophosphate (R00841, EC 3.1.3.21). Catalysed by glycerol-1-phosphatase: yutF (NCTC10288_01183).
* Phosphatidate <=> CDP-diacylglycerol. CTP + Phosphatidate <=> Diphosphate + CDP-diacylglycerol (R01799, EC 2.7.7.41). Catalysed by phosphatidate cytidylyltransferase: cdsA (NCTC10288_00923).
* Phosphatidate <=> 1-Acyl-sn-glycerol 3-phosphate. Phosphatidate + CoA <=> 1-Acyl-sn-glycerol 3-phosphate + Acyl-CoA (R02241, EC 2.3.1.51). Catalysed by 1-acyl-sn-glycerol-3-phosphate acyltransferase: plsC (NCTC10288_00791).
* Links 1,2-Diacyl-sn-glycerol and Sulfoquinovosyldiacylglycerol. UDP-6-sulfoquinovose + 1,2-Diacyl-sn-glycerol <=> Sulfoquinovosyldiacylglycerol + UDP (R06867). Catalysed by sulfoquinovosyltransferase: sqdX (NCTC10288_01667).
* ADP <=> ATP. ATP + NDP <=> ADP + Nucleoside triphosphate (R00331, EC 2.7.4.6). Catalysed by nucleoside-diphosphate kinase: ndk (NCTC10288_00567).
* L-Glutamate 5-semialdehyde <=> L-Glutamyl 5-phosphate. L-Glutamate 5-semialdehyde + Orthophosphate + NADP+ <=> L-Glutamyl 5-phosphate + NADPH + H+ (R03313, EC 1.2.1.41). Catalysed by glutamate-5-semialdehyde dehydrogenase: proA (NCTC10288_00580).
* N-Acetyl-L-glutamate 5-semialdehyde <=> N-Acetyl-L-glutamate 5-phosphate. N-Acetyl-L-glutamate 5-semialdehyde + Orthophosphate + NADP+ <=> N-Acetyl-L-glutamate 5-phosphate + NADPH + H+ (R03443, EC 1.2.1.38). Catalysed by N-acetyl-gamma-glutamyl-phosphate reductase: argC (NCTC10288_01160).
* sn-Glycerol 3-phosphate <=> Glycerone phosphate. sn-Glycerol 3-phosphate + NAD+ <=> Glycerone phosphate + NADH + H+ (R00842, EC 1.1.1.94). Catalysed by glycerol-3-phosphate dehydrogenase (NAD(P)+): gpsA (NCTC10288_01366).
* sn-Glycerol 3-phosphate <=> Glycerone phosphate. sn-Glycerol 3-phosphate + NADP+ <=> Glycerone phosphate + NADPH + H+ (R00844, EC 1.1.1.94). Catalysed by glycerol-3-phosphate dehydrogenase (NAD(P)+): gpsA.
* sn-Glycerol 3-phosphate <=> Glycerone phosphate. sn-Glycerol 3-phosphate + FAD <=> Glycerone phosphate + FADH2 (R00848, EC 1.1.5.3). Catalysed by glycerol-3-phosphate dehydrogenase: glpD (NCTC10288_00180).
* D-Ribulose 5-phosphate <=> D-Xylulose 5-phosphate (R01529, EC 5.1.3.1). Catalysed by ribulose-phosphate 3-epimerase: rpe (NCTC10288_01335).
* 2-Polyprenyl-6-methoxy-1,4-benzoquinone <=> 2-Polyprenyl-3-methyl-6-methoxy-1,4-benzoquinone. 2-Polyprenyl-6-methoxy-1,4-benzoquinone + S-Adenosyl-L-methionine <=> 2-Polyprenyl-3-methyl-6-methoxy-1,4-benzoquinone + S-Adenosyl-L-homocysteine (R08774). Catalysed by demethylmenaquinone methyltransferase / 2-methoxy-6-polyprenyl-1,4-benzoquinol methylase: ubiE.
* D-Fructose 6-phosphate <=> D-Fructose 1,6-bisphosphate. ATP + D-Fructose 6-phosphate <=> ADP + D-Fructose 1,6-bisphosphate (R00756, EC 2.7.1.11). Catalysed by ATP-dependent phosphofructokinase / diphosphate-dependent phosphofructokinase: pfkA (NCTC10288_01413).
* D-Fructose 1,6-bisphosphate <=> Glycerone phosphate + D-Glyceraldehyde 3-phosphate (R01068, EC 4.1.2.13). Catalysed by fructose-bisphosphate aldolase, class II: fda (NCTC10288_00267).
* D-Glyceraldehyde 3-phosphate <=> Glycerone phosphate (R01015, EC 5.3.1.1). Catalysed by triosephosphate isomerase (TIM): tpiA (NCTC10288_01323).
* D-Glyceraldehyde 3-phosphate <=> 3-Phospho-D-glyceroyl phosphate. D-Glyceraldehyde 3-phosphate + Orthophosphate + NAD+ <=> 3-Phospho-D-glyceroyl phosphate + NADH + H+ (R01061, EC 1.2.1.12). Catalysed by glyceraldehyde 3-phosphate dehydrogenase (phosphorylating): gapA (NCTC10288_01325), gapB (NCTC10288_01656).
* D-Glyceraldehyde 3-phosphate + D-Fructose 6-phosphate <=> D-Erythrose 4-phosphate + D-Xylulose 5-phosphate. D-Fructose 6-phosphate + D-Glyceraldehyde 3-phosphate <=> D-Erythrose 4-phosphate + D-Xylulose 5-phosphate (R01067, EC 2.2.1.1). Catalysed by transketolase: tkt (NCTC10288_01317).
* D-Glyceraldehyde 3-phosphate + Sedoheptulose 7-phosphate <=> D-Xylulose 5-phosphate + D-Ribose 5-phosphate. Sedoheptulose 7-phosphate + D-Glyceraldehyde 3-phosphate <=> D-Ribose 5-phosphate + D-Xylulose 5-phosphate (R01641, EC 2.2.1.1). Catalysed by transketolase: tkt.
* D-Ribose 5-phosphate <=> 5-Phospho-alpha-D-ribose 1-diphosphate. ATP + D-Ribose 5-phosphate <=> AMP + 5-Phospho-alpha-D-ribose 1-diphosphate (R01049, EC 2.7.6.1). Catalysed by ribose-phosphate pyrophosphokinase: prsA (NCTC10288_01646).
* D-Ribose 5-phosphate <=> D-Ribulose 5-phosphate (R01056, EC 5.3.1.6). Catalysed by ribose 5-phosphate isomerase B: rpi (NCTC10288_00535).
* D-Glyceraldehyde 3-phosphate + Sedoheptulose 7-phosphate <=> D-Erythrose 4-phosphate + D-Fructose 6-phosphate. Sedoheptulose 7-phosphate + D-Glyceraldehyde 3-phosphate <=> D-Erythrose 4-phosphate + D-Fructose 6-phosphate (R08575, EC 2.2.1.2). Catalysed by transaldolase: tal (NCTC10288_01318).
* D-Fructose 6-phosphate <=> D-Fructose 1,6-bisphosphate. D-Fructose 1,6-bisphosphate + H2O <=> D-Fructose 6-phosphate + Orthophosphate (R00762, EC 3.1.3.11). Catalysed by fructose-1,6-bisphosphatase II: glpX (NCTC10288_01607).
* D-Fructose 6-phosphate <=> D-Fructose 1,6-bisphosphate. Diphosphate + D-Fructose 6-phosphate <=> Orthophosphate + D-Fructose 1,6-bisphosphate (R00764, EC 2.7.1.90). Catalysed by ATP-dependent phosphofructokinase / diphosphate-dependent phosphofructokinase: pfkA.
* 2-Oxoadipate <=> Glutaryl-CoA. 2-Oxoadipate + CoA + NAD+ <=> Glutaryl-CoA + CO2 + NADH + H+ (R01933, EC 1.2.1.-). Catalysed by dihydrolipoyl dehydrogenase: lpd.
* Glutaryl-CoA <=> Crotonoyl-CoA. Glutaryl-CoA + Electron-transferring flavoprotein <=> Crotonoyl-CoA + Reduced electron-transferring flavoprotein + CO2 (R02488, EC 1.3.8.6). Catalysed by glutaryl-CoA dehydrogenase: fadE1 (NCTC10288_01893), NCTC10288_01966.
* Indole <=> L-Tryptophan. L-Serine + Indole <=> L-Tryptophan + H2O (R00674, EC 4.2.1.20). Catalysed by tryptophan synthase alpha chain: trpA; tryptophan synthase beta chain: trpB.
* L-Arginine <=> L-Citrulline. L-Arginine + H2O <=> L-Citrulline + Ammonia (R00552, EC 3.5.3.6). Catalysed by arginine deiminase: arcA (NCTC10288_01933).
* Propanoyl-CoA <=> (S)-Methylmalonyl-CoA. ATP + Propanoyl-CoA + HCO3- <=> ADP + Orthophosphate + (S)-Methylmalonyl-CoA (R01859, EC 6.4.1.3). Catalysed by acetyl-CoA/propionyl-CoA/long-chain acyl-CoA carboxylase, biotin carboxylase, biotin carboxyl carrier protein: accBC2, accBC1; propionyl-CoA/long-chain acyl-CoA carboxylase carboxyl transferase subunit: dts2 (NCTC10288_01986), dts1 (NCTC10288_01987); acyl-CoA carboxylase epsilon subunit: accE (NCTC10288_01988).
* Prephenate <=> 3-(4-Hydroxyphenyl)pyruvate. Prephenate + NAD+ <=> 3-(4-Hydroxyphenyl)pyruvate + CO2 + NADH + H+ (R01728, EC 1.3.1.12). Catalysed by prephenate dehydrogenase: tyrA (NCTC10288_02395).
* Isocitrate <=> Oxalosuccinate. Isocitrate + NADP+ <=> Oxalosuccinate + NADPH + H+ (R01899, EC 1.1.1.42). Catalysed by isocitrate dehydrogenase: icd (NCTC10288_02019).
* Oxalosuccinate <=> 2-Oxoglutarate. Oxalosuccinate <=> 2-Oxoglutarate + CO2 (R00268, EC 1.1.1.42). Catalysed by isocitrate dehydrogenase: icd.
* (S)-Malate <=> Oxaloacetate. (S)-Malate + Quinone <=> Oxaloacetate + Hydroquinone (R00361, EC 1.1.5.4). Catalysed by malate dehydrogenase (quinone): mqo (NCTC10288_00938).
* (S)-Malate <=> Fumarate. (S)-Malate <=> Fumarate + H2O (R01082, EC 4.2.1.2). Catalysed by fumarate hydratase, class II: fumC (NCTC10288_01608).
* D-Glucose 1-phosphate <=> alpha-D-Glucose 6-phosphate (R00959, EC 5.4.2.2). Catalysed by phosphoglucomutase: pgm (NCTC10288_00443).
* alpha-D-Glucose 6-phosphate <=> beta-D-Glucose 6-phosphate (R02739, EC 5.3.1.9). Catalysed by glucose-6-phosphate isomerase: pgi (NCTC10288_01732).
* beta-D-Glucose 6-phosphate <=> D-Glucono-1,5-lactone 6-phosphate. beta-D-Glucose 6-phosphate + NADP+ <=> D-Glucono-1,5-lactone 6-phosphate + NADPH + H+ (R02736, EC 1.1.1.363, 1.1.1.49). Catalysed by glucose-6-phosphate 1-dehydrogenase: zwf (NCTC10288_01319).
* D-Glucono-1,5-lactone 6-phosphate <=> 6-Phospho-D-gluconate. D-Glucono-1,5-lactone 6-phosphate + H2O <=> 6-Phospho-D-gluconate (R02035, EC 3.1.1.31). Catalysed by 6-phosphogluconolactonase: pgl (NCTC10288_01321).
* 6-Phospho-D-gluconate <=> D-Ribulose 5-phosphate. 6-Phospho-D-gluconate + NADP+ <=> D-Ribulose 5-phosphate + CO2 + NADPH + H+ (R01528, EC 1.1.1.44). Catalysed by 6-phosphogluconate dehydrogenase: gnd (NCTC10288_01224).
* 6-Phospho-D-gluconate <=> D-Ribulose 5-phosphate. 6-Phospho-D-gluconate + NAD+ <=> D-Ribulose 5-phosphate + CO2 + NADH + H+ (R10221, EC 1.1.1.343). Catalysed by 6-phosphogluconate dehydrogenase: gnd.
* beta-D-Glucose 6-phosphate <=> D-Glucono-1,5-lactone 6-phosphate. beta-D-Glucose 6-phosphate + NAD+ <=> D-Glucono-1,5-lactone 6-phosphate + NADH + H+ (R10907, EC 1.1.1.363). Catalysed by glucose-6-phosphate 1-dehydrogenase: zwf.
* alpha-D-Glucose 6-phosphate <=> beta-D-Fructose 6-phosphate (R02740, EC 5.3.1.9). Catalysed by glucose-6-phosphate isomerase: pgi.
* alpha-D-Glucose 6-phosphate <=> D-Fructose 6-phosphate (R13199, EC 5.3.1.9). Catalysed by glucose-6-phosphate isomerase: pgi.
* D-Glucose 1-phosphate <=> D-Glucose 6-phosphate (R08639, EC 5.4.2.2). Catalysed by phosphoglucomutase: pgm.
* D-Glucose 6-phosphate <=> D-Glucose. ATP + D-Glucose <=> ADP + D-Glucose 6-phosphate (R00299, EC 2.7.1.2). Catalysed by glucokinase: glk (NCTC10288_00790), glcK (NCTC10288_01919).
* D-Gluconic acid <=> 6-Phospho-D-gluconate. ATP + D-Gluconic acid <=> ADP + 6-Phospho-D-gluconate (R01737, EC 2.7.1.12). Catalysed by gluconokinase: gntK (NCTC10288_01907).
* D-Glucose 6-phosphate <=> D-Fructose 6-phosphate (R00771, EC 5.3.1.9). Catalysed by glucose-6-phosphate isomerase: pgi.
* 1D-myo-Inositol 3-phosphate <=> myo-Inositol. 1D-myo-Inositol 3-phosphate + H2O <=> myo-Inositol + Orthophosphate (R01187, EC 3.1.3.25). Catalysed by myo-inositol-1(or 4)-monophosphatase: impA (NCTC10288_00863).
* Starch <=> D-Glucose 1-phosphate. Starch + Orthophosphate <=> Amylose + D-Glucose 1-phosphate (R02111, EC 2.4.1.1). Catalysed by glycogen phosphorylase: glgP (NCTC10288_00870); 4-alpha-glucanotransferase: malQ (NCTC10288_00624).
* Starch <=> Maltose + Dextrin. Starch <=> Dextrin + Maltose (R02112, EC 3.2.1.1). Catalysed by maltose alpha-D-glucosyltransferase / alpha-amylase: treS (NCTC10288_01984).
* Maltodextrin <=> Maltose. Maltodextrin + H2O <=> Maltose (R11262, EC 3.2.1.1). Catalysed by maltose alpha-D-glucosyltransferase / alpha-amylase: treS.
* L-Homoserine <=> O-Succinyl-L-homoserine. Succinyl-CoA + L-Homoserine <=> CoA + O-Succinyl-L-homoserine (R01777, EC 2.3.1.46). Catalysed by homoserine O-acetyltransferase/O-succinyltransferase: metX (NCTC10288_02037).
* O-Succinyl-L-homoserine <=> Succinate + L-Cystathionine. O-Succinyl-L-homoserine + L-Cysteine <=> L-Cystathionine + Succinate (R03260, EC 2.5.1.48). Catalysed by cystathionine gamma-synthase: metB (NCTC10288_00521).
* Succinate <=> Fumarate. Quinone + Succinate <=> Hydroquinone + Fumarate (R02164, EC 1.3.5.1). Catalysed by succinate dehydrogenase flavoprotein subunit: sdhA (NCTC10288_02267); succinate dehydrogenase iron-sulfur subunit: sdhB (NCTC10288_02266); succinate dehydrogenase cytochrome b subunit: sdhC (NCTC10288_02268).
* Succinate <=> Succinyl-CoA. Succinyl-CoA + Acetate <=> Acetyl-CoA + Succinate (R10343, EC 2.8.3.18). Catalysed by succinyl-CoA:acetate CoA-transferase: cat1_1 (NCTC10288_00420).
* L-Threonine <=> Glycine. L-Threonine <=> Glycine + Acetaldehyde (R00751, EC 4.1.2.48). Catalysed by threonine aldolase: ltaE (NCTC10288_02061).
* L-Threonine <=> 2-Oxobutanoate. L-Threonine <=> 2-Oxobutanoate + Ammonia (R00996, EC 4.3.1.19). Catalysed by threonine dehydratase: ilvA.
* Fe-coproporphyrin III <=> Coproporphyrin III. Fe-coproporphyrin III + 2 H+ <=> Coproporphyrin III + Fe2+ (R11329, EC 4.99.1.9). Catalysed by protoporphyrin/coproporphyrin ferrochelatase: hemH.
* Aminofructose 6-phosphate <=> Iminoerythrose 4-phosphate. Aminofructose 6-phosphate + D-Ribose 5-phosphate <=> Iminoerythrose 4-phosphate + Sedoheptulose 7-phosphate (R06590, EC 2.2.1.1). Catalysed by transketolase: tkt.
* AMP <=> ADP. ATP + AMP <=> 2 ADP (R00127, EC 2.7.4.3). Catalysed by adenylate kinase: adk (NCTC10288_02112).
* IMP <=> 1-(5'-Phosphoribosyl)-5-formamido-4-imidazolecarboxamide. IMP + H2O <=> 1-(5'-Phosphoribosyl)-5-formamido-4-imidazolecarboxamide (R01127, EC 3.5.4.10). Catalysed by phosphoribosylaminoimidazolecarboxamide formyltransferase / IMP cyclohydrolase: purH (NCTC10288_01719).
* IMP <=> Xanthosine 5'-phosphate. IMP + NAD+ + H2O <=> Xanthosine 5'-phosphate + NADH + H+ (R01130, EC 1.1.1.205). Catalysed by IMP dehydrogenase: guaB2 (NCTC10288_02066), guaB1 (NCTC10288_02067).
* Xanthosine 5'-phosphate <=> Xanthine. Xanthosine 5'-phosphate + Diphosphate <=> Xanthine + 5-Phospho-alpha-D-ribose 1-diphosphate (R02142, EC 2.4.2.8). Catalysed by hypoxanthine phosphoribosyltransferase: hpt (NCTC10288_00324).
* Xanthosine 5'-phosphate <=> Xanthosine. Xanthosine 5'-phosphate + H2O <=> Xanthosine + Orthophosphate (R02719, EC 3.1.3.5). Catalysed by 5'-nucleotidase: yhcR (NCTC10288_01098); 5'-nucleotidase: nagD (NCTC10288_00729).
* L-Asparagine <=> L-Aspartate. L-Asparagine + H2O <=> L-Aspartate + Ammonia (R00485, EC 3.5.1.1). Catalysed by L-asparaginase: ansA (NCTC10288_00832).
* Sulfate <=> Adenylyl sulfate. ATP + Sulfate <=> Diphosphate + Adenylyl sulfate (R00529, EC 2.7.7.4). Catalysed by sulfate adenylyltransferase subunit 1: cysN (NCTC10288_00243); sulfate adenylyltransferase subunit 2: cysD (NCTC10288_00242).
* L-Asparagine <=> L-Aspartate. ATP + L-Aspartate + L-Glutamine + H2O <=> AMP + Diphosphate + L-Asparagine + L-Glutamate (R00578, EC 6.3.5.4). Catalysed by asparagine synthase (glutamine-hydrolysing): ltsA (NCTC10288_00779).
* (S)-Lactate <=> Pyruvate. (S)-Lactate + NAD+ <=> Pyruvate + NADH + H+ (R00703, EC 1.1.1.27). Catalysed by L-lactate dehydrogenase: ldh (NCTC10288_00166).
* Ethanol <=> Acetaldehyde. Ethanol + NADP+ <=> Acetaldehyde + NADPH + H+ (R00746, EC 1.1.1.2). Catalysed by alcohol dehydrogenase (NADP+): adhA (NCTC10288_01410).
* 5-Phosphoribosylamine <=> 5-Phospho-alpha-D-ribose 1-diphosphate. 5-Phosphoribosylamine + Diphosphate + L-Glutamate <=> L-Glutamine + 5-Phospho-alpha-D-ribose 1-diphosphate + H2O (R01072, EC 2.4.2.14). Catalysed by amidophosphoribosyltransferase: purF (NCTC10288_00405).
* L-Leucine <=> 4-Methyl-2-oxopentanoate. L-Leucine + 2-Oxoglutarate <=> 4-Methyl-2-oxopentanoate + L-Glutamate (R01090, EC 2.6.1.42). Catalysed by branched-chain amino acid aminotransferase: ilvE.
* Butanoyl-CoA <=> Crotonoyl-CoA. Butanoyl-CoA + FAD <=> FADH2 + Crotonoyl-CoA (R01175, EC 1.3.3.6). Catalysed by acyl-CoA oxidase: acx.
* beta-D-Glucose <=> beta-D-Glucose 6-phosphate. ATP + beta-D-Glucose <=> ADP + beta-D-Glucose 6-phosphate (R01600, EC 2.7.1.2). Catalysed by glucokinase: glk, glcK.
* beta-D-Glucose <=> beta-D-Glucose 6-phosphate. Polyphosphate + beta-D-Glucose <=> Polyphosphate + beta-D-Glucose 6-phosphate (R02187, EC 2.7.1.63). Catalysed by polyphosphate glucokinase: ppgK (NCTC10288_01050).
* Apo-[acyl-carrier protein] <=> Acyl-carrier protein. CoA + Apo-[acyl-carrier protein] <=> Adenosine 3',5'-bisphosphate + Acyl-carrier protein (R01625, EC 2.7.8.7). Catalysed by holo-[acyl-carrier protein] synthase: acpS (NCTC10288_00489); enterobactin synthetase component D / holo-[acyl-carrier protein] synthase: pptA.
* alpha-D-Glucose <=> alpha-D-Glucose 6-phosphate. ATP + alpha-D-Glucose <=> ADP + alpha-D-Glucose 6-phosphate (R01786, EC 2.7.1.2). Catalysed by glucokinase: glk, glcK.
* alpha-D-Glucose <=> alpha-D-Glucose 6-phosphate. Polyphosphate + alpha-D-Glucose <=> Polyphosphate + alpha-D-Glucose 6-phosphate (R02189, EC 2.7.1.63). Catalysed by polyphosphate glucokinase: ppgK.
* N-Acetylornithine <=> N-Acetyl-L-glutamate 5-semialdehyde. N-Acetylornithine + 2-Oxoglutarate <=> N-Acetyl-L-glutamate 5-semialdehyde + L-Glutamate (R02283, EC 2.6.1.11). Catalysed by acetylornithine/N-succinyldiaminopimelate aminotransferase: argD (NCTC10288_01163).
* (S)-3-Hydroxybutanoyl-CoA <=> Crotonoyl-CoA. (S)-3-Hydroxybutanoyl-CoA <=> Crotonoyl-CoA + H2O (R03026, EC 4.2.1.150). Catalysed by short-chain-enoyl-CoA hydratase: echA8_1 (NCTC10288_00086).
* 5-Phosphoribosylamine <=> 5'-Phosphoribosylglycinamide. ATP + 5-Phosphoribosylamine + Glycine <=> ADP + Orthophosphate + 5'-Phosphoribosylglycinamide (R04144, EC 6.3.4.13). Catalysed by phosphoribosylamine---glycine ligase: purD (NCTC10288_00385).
* 5'-Phosphoribosylglycinamide <=> 5'-Phosphoribosyl-N-formylglycinamide. 10-Formyltetrahydrofolate + 5'-Phosphoribosylglycinamide <=> Tetrahydrofolate + 5'-Phosphoribosyl-N-formylglycinamide (R04325, EC 2.1.2.2). Catalysed by phosphoribosylglycinamide formyltransferase 1: purN (NCTC10288_01720).
* 5'-Phosphoribosyl-N-formylglycinamide <=> 2-(Formamido)-N1-(5'-phosphoribosyl)acetamidine. ATP + 5'-Phosphoribosyl-N-formylglycinamide + L-Glutamine + H2O <=> ADP + Orthophosphate + 2-(Formamido)-N1-(5'-phosphoribosyl)acetamidine + L-Glutamate (R04463, EC 6.3.5.3). Catalysed by phosphoribosylformylglycinamidine synthase subunit PurS: purS (NCTC10288_00394); phosphoribosylformylglycinamidine synthase subunit PurQ / glutaminase: purQ; phosphoribosylformylglycinamidine synthase subunit PurL: purLN (NCTC10288_00396).
* 2-(Formamido)-N1-(5'-phosphoribosyl)acetamidine <=> Aminoimidazole ribotide. ATP + 2-(Formamido)-N1-(5'-phosphoribosyl)acetamidine <=> ADP + Orthophosphate + Aminoimidazole ribotide (R04208, EC 6.3.3.1). Catalysed by phosphoribosylformylglycinamidine cyclo-ligase: purM (NCTC10288_00406).
* Aminoimidazole ribotide <=> 5-Carboxyamino-1-(5-phospho-D-ribosyl)imidazole. ATP + Aminoimidazole ribotide + HCO3- <=> ADP + Orthophosphate + 5-Carboxyamino-1-(5-phospho-D-ribosyl)imidazole (R07404, EC 6.3.4.18). Catalysed by 5-(carboxyamino)imidazole ribonucleotide synthase: purK (NCTC10288_01975).
* 5-Carboxyamino-1-(5-phospho-D-ribosyl)imidazole <=> 1-(5-Phospho-D-ribosyl)-5-amino-4-imidazolecarboxylate (R07405, EC 5.4.99.18). Catalysed by 5-(carboxyamino)imidazole ribonucleotide mutase: purE (NCTC10288_01974).
* 1-(5-Phospho-D-ribosyl)-5-amino-4-imidazolecarboxylate <=> 1-(5'-Phosphoribosyl)-5-amino-4-(N-succinocarboxamide)-imidazole. ATP + 1-(5-Phospho-D-ribosyl)-5-amino-4-imidazolecarboxylate + L-Aspartate <=> ADP + Orthophosphate + 1-(5'-Phosphoribosyl)-5-amino-4-(N-succinocarboxamide)-imidazole (R04591, EC 6.3.2.6). Catalysed by phosphoribosylaminoimidazole-succinocarboxamide synthase: purC (NCTC10288_00389).
* 1-(5'-Phosphoribosyl)-5-amino-4-(N-succinocarboxamide)-imidazole <=> 1-(5'-Phosphoribosyl)-5-amino-4-imidazolecarboxamide. 1-(5'-Phosphoribosyl)-5-amino-4-(N-succinocarboxamide)-imidazole <=> Fumarate + 1-(5'-Phosphoribosyl)-5-amino-4-imidazolecarboxamide (R04559, EC 4.3.2.2). Catalysed by adenylosuccinate lyase: purB (NCTC10288_00386).
* 1-(5'-Phosphoribosyl)-5-amino-4-imidazolecarboxamide <=> 1-(5'-Phosphoribosyl)-5-formamido-4-imidazolecarboxamide. 10-Formyltetrahydrofolate + 1-(5'-Phosphoribosyl)-5-amino-4-imidazolecarboxamide <=> Tetrahydrofolate + 1-(5'-Phosphoribosyl)-5-formamido-4-imidazolecarboxamide (R04560, EC 2.1.2.3). Catalysed by phosphoribosylaminoimidazolecarboxamide formyltransferase / IMP cyclohydrolase: purH.
* 5'-Phosphoribosylglycinamide <=> 5'-Phosphoribosyl-N-formylglycinamide. Formate + ATP + 5'-Phosphoribosylglycinamide <=> ADP + Orthophosphate + 5'-Phosphoribosyl-N-formylglycinamide (R06974, EC 6.3.1.21). Catalysed by phosphoribosylglycinamide formyltransferase 2: purT (NCTC10288_00273).
* 2-Octaprenyl-6-methoxy-1,4-benzoquinone <=> 2-Octaprenyl-3-methyl-6-methoxy-1,4-benzoquinone. 2-Octaprenyl-6-methoxy-1,4-benzoquinone + S-Adenosyl-L-methionine <=> 2-Octaprenyl-3-methyl-6-methoxy-1,4-benzoquinone + S-Adenosyl-L-homocysteine (R04990). Catalysed by demethylmenaquinone methyltransferase / 2-methoxy-6-polyprenyl-1,4-benzoquinol methylase: ubiE.
* Very-long-chain acyl-CoA <=> Very-long-chain alpha-carboxyacyl-CoA. ATP + Very-long-chain acyl-CoA + HCO3- <=> ADP + Orthophosphate + Very-long-chain alpha-carboxyacyl-CoA (R13256, EC 6.4.1.-). Catalysed by acetyl-CoA/propionyl-CoA/long-chain acyl-CoA carboxylase, biotin carboxylase, biotin carboxyl carrier protein: accBC2, accBC1; long-chain acyl-CoA carboxylase carboxyl transferase subunit: accD (NCTC10288_00199); propionyl-CoA/long-chain acyl-CoA carboxylase carboxyl transferase subunit: dts2, dts1; acyl-CoA carboxylase epsilon subunit: accE.
* Meromycolic acid <=> Meromycoloyl-[acp Pks13]. ATP + Meromycolic acid + Acyl-carrier protein <=> AMP + Diphosphate + Meromycoloyl-[acp Pks13] (R13274, EC 6.2.1.-). Catalysed by fatty acyl-AMP ligase FadD32: fadD6 (NCTC10288_00197).
* Trehalose mycolic-beta-ketoester <=> Trehalose monomycolate. Trehalose monomycolate + NADP+ <=> Trehalose mycolic-beta-ketoester + NADPH + H+ (R13276). Catalysed by mycolic acid reductase: cmrA (NCTC10288_00506).
* Links Sinigrin and Sinigrin-6-phosphate. Sinigrin + Protein N(pi)-phospho-L-histidine <=> Sinigrin-6-phosphate + Protein histidine (R13791, EC 2.7.1.-). Catalysed by beta-glucoside PTS system EIICBA component: ptsG (NCTC10288_00277).
* UDP-glucose <=> D-Glucose 1-phosphate. UTP + D-Glucose 1-phosphate <=> Diphosphate + UDP-glucose (R00289, EC 2.7.7.9). Catalysed by UTP--glucose-1-phosphate uridylyltransferase: galU_2 (NCTC10288_00711), galU_3 (NCTC10288_01696).
* D-Fructose <=> D-Fructose 6-phosphate. ATP + D-Fructose <=> ADP + D-Fructose 6-phosphate (R00760, EC 2.7.1.4). Catalysed by fructokinase: cscK (NCTC10288_02132).
* Sucrose <=> D-Fructose. Sucrose + H2O <=> D-Fructose + D-Glucose (R00801, EC 3.2.1.26). Catalysed by beta-fructofuranosidase: scrB_1 (NCTC10288_01545), scrB_2 (NCTC10288_02131).
* UDP-glucose <=> alpha,alpha'-Trehalose 6-phosphate. UDP-glucose + alpha-D-Glucose 6-phosphate <=> UDP + alpha,alpha'-Trehalose 6-phosphate (R02737, EC 2.4.1.15). Catalysed by trehalose 6-phosphate synthase: otsA (NCTC10288_00374).
* alpha,alpha'-Trehalose 6-phosphate <=> alpha,alpha-Trehalose. alpha,alpha'-Trehalose 6-phosphate + H2O <=> alpha,alpha-Trehalose + Orthophosphate (R02778, EC 3.1.3.12). Catalysed by trehalose 6-phosphate phosphatase: otsB (NCTC10288_00372).
* Links UDP-glucose and UDP-6-sulfoquinovose. UDP-glucose + Sulfite <=> UDP-6-sulfoquinovose + H2O (R05775, EC 3.13.1.1). Catalysed by UDP-sulfoquinovose synthase: sqdB (NCTC10288_01666).
* Prephytoene diphosphate <=> all-trans-Phytoene + Diphosphate (R07270, EC 2.5.1.32). Catalysed by 15-cis-phytoene synthase: crtB.
* Enzyme N6-(dihydrolipoyl)lysine + NAD+ <=> Enzyme N6-(lipoyl)lysine + NADH + H+ (R07618, EC 1.8.1.4). Catalysed by dihydrolipoyl dehydrogenase: lpd.

Other genes on the map:
* pks13 (NCTC10288_00198): polyketide synthase [K12437]

Modules complete in this genome:
* Valine/isoleucine biosynthesis, pyruvate => valine / 2-oxobutanoate => isoleucine (M00019)
* Cysteine biosynthesis, serine => cysteine (M00021)
* Tryptophan biosynthesis, chorismate => tryptophan (M00023)
* C10-C20 isoprenoid biosynthesis, bacteria (M00364)
* C10-C20 isoprenoid biosynthesis, archaea (M00365)
* Histidine biosynthesis, PRPP => histidine (M00026)
* Threonine biosynthesis, aspartate => homoserine => threonine (M00018)
* C5 isoprenoid biosynthesis, non-mevalonate pathway (M00096)
* Leucine biosynthesis, 2-oxoisovalerate => 2-oxoisocaproate (M00432)
* dTDP-L-Rha biosynthesis, Glc-1P => dTDP-L-Rha (M00793)

Related pathways:
* Glycolysis / Gluconeogenesis; Citrate cycle (TCA cycle); Pentose phosphate pathway; Ascorbate and aldarate metabolism; Mycolic acid biosynthesis; Ubiquinone and other terpenoid-quinone biosynthesis; Arginine biosynthesis; Purine metabolism; Alanine, aspartate and glutamate metabolism; Glycine, serine and threonine metabolism; Monobactam biosynthesis; Cysteine and methionine metabolism; Valine, leucine and isoleucine degradation; Valine, leucine and isoleucine biosynthesis; Lysine biosynthesis; Carbapenem biosynthesis; Histidine metabolism; Tryptophan metabolism; Phenylalanine, tyrosine and tryptophan biosynthesis; Novobiocin biosynthesis; Cyanoamino acid metabolism; Starch and sucrose metabolism; Streptomycin biosynthesis; Polyketide sugar unit biosynthesis; Acarbose and validamycin biosynthesis; Glycerophospholipid metabolism; alpha-Linolenic acid metabolism; Glyoxylate and dicarboxylate metabolism; Butanoate metabolism; Riboflavin metabolism; Pantothenate and CoA biosynthesis; Porphyrin metabolism; Terpenoid backbone biosynthesis; Carotenoid biosynthesis; Biosynthesis of siderophore group nonribosomal peptides
